SRR9274939.asm1 (Gibbons-Lab/2021_microbiome_course_data): Glutamate metabolism
Organism: an organism or community that the file does not name
7 reactions and 12 genes.
The model file names no subsystems; reactions are grouped by the subsystem or pathway that their identifiers have in BiGG, VMH, KEGG or MetaCyc, so a group may be only a fragment of its pathway.

1. UDP N acetylglucosamine diphosphorylase, EC 2.7.7.23
   N-Acetyl-D-glucosamine 1-phosphate + H+ + UTP <=> Diphosphate + UDP-N-acetyl-D-galactosamine  (cytosol)
   Genes: k141_45_188
   MetaNetX MNXR105047

2. Glutamine synthetase, EC 6.3.1.2
   ATP + L-Glutamate + Ammonium => ADP + L-Glutamine + H+ + Phosphate  (cytosol)
   Genes: k141_45_81 or k141_56_35
   Rhea 16169, 16170; KEGG R00253; MetaNetX MNXR100024

3. Glutaminase, EC 1.4.1.13, 1.4.7.1, 3.5.1.2, 3.5.1.38, 4.3.3.6, 6.3.4.2, 6.3.5.2, 6.3.5.4, 6.3.5.5
   L-Glutamine + H2O => L-Glutamate + Ammonium  (cytosol)
   Genes: k141_1_22 or k141_26_168 or k141_26_169 or k141_38_106 or k141_45_10
   Rhea 15889, 15890; KEGG R00256; MetaNetX MNXR100030

4. Glutamate dehydrogenase  NAD, EC 1.4.1.2, 1.4.1.3, 1.4.1.4
   L-Glutamate + H2O + NAD+ <=> 2-Oxoglutarate + H+ + NADH + Ammonium  (cytosol)
   Genes: k141_16_22
   Rhea 15133, 15134; KEGG R00243; MetaNetX MNXR100085

5. Glutamate dehydrogenase (NADP), EC 1.4.1.13, 1.4.1.3, 1.4.1.4
   L-Glutamate + H2O + NADP+ <=> 2-Oxoglutarate + H+ + NADPH + Ammonium  (cytosol)
   Genes: k141_16_22 or (k141_2_77 and k141_38_105)
   Rhea 11612, 11613; KEGG R00248; MetaNetX MNXR100086

6. Glutamate synthase  NADH2, EC 1.4.1.14
   2-Oxoglutarate + L-Glutamine + H+ + NADH => 2 L-Glutamate + NAD+  (cytosol)
   Genes: k141_10_40 or k141_38_105 or k141_38_106 or (k141_38_105 and k141_38_106)
   Rhea 13753, 13754; KEGG R00093; MetaNetX MNXR100289

7. Glutamate synthase (NADPH), EC 1.4.1.13
   2-Oxoglutarate + L-Glutamine + H+ + NADPH => 2 L-Glutamate + NADP+  (cytosol)
   Genes: k141_10_40 or k141_38_105 or k141_38_106 or (k141_2_77 and k141_38_105) or (k141_38_105 and k141_38_106)
   Rhea 15501, 15502; KEGG R00114; MetaNetX MNXR100291